Reactions with no subsystem in Achromobacter xylosoxidans
Subsystem of Achromobacter xylosoxidans GCA_900475575.1 (cristalzucsd/Achromobacter_xylosoxidans), a genome-scale metabolic model of Achromobacter xylosoxidans. It holds 19 reactions and 9 genes.

1. Superoxide dismutase, EC 1.15.1.1
   2 H+ + 2 Superoxide anion → O2 + Hydrogen peroxide  (periplasm)
   Genes: G_SQG74724__46__1 or G_SQG74724__46__1 or G_SQG75847__46__1 or G_SQG77504__46__1

2. Aminopeptidase
   H2O + L alanylglycine ⇌ L-Alanine + Glycine  (cytoplasm)

3. E. coli biomass objective function (iML1515) - core - with 75.37 GAM estimate
   0.000714625 10-Formyltetrahydrofolate [cytoplasm] + 0.000714625 Pyridoxal 5'-phosphate [cytoplasm] + 0.000492846 Two disacharide linked murein units, tripeptide crosslinked tetrapeptide (A2pm->D-ala) (middle of chain) [periplasm] + 0.192098 L-Threonine [cytoplasm] + 0.000714625 Reduced glutathione [cytoplasm] + 0.000714625 Thiamine diphosphate [cytoplasm] + 0.000255337 Nickel [cytoplasm] + 0.000546247 Manganese [cytoplasm] + 2.24322e-05 Molybdopterin guanine dinucleotide [cytoplasm] + 0.000714625 Siroheme [cytoplasm] + 0.279582 L-Serine [cytoplasm] + 0.176177 CTP [cytoplasm] + 0.000894083 Acetyl-CoA [cytoplasm] + 0.237993 L-Arginine [cytoplasm] + 0.315858 L-Aspartate [cytoplasm] + 0.00109567 Two linked disacharide tripeptide murein units (uncrosslinked, middle of chain) [periplasm] + 0.000714625 5-Methyltetrahydrofolate [cytoplasm] + 0.00586762 NAD+ [cytoplasm] + 0.00685773 Magnesium [cytoplasm] + 0.438244 L-Methionine [cytoplasm] + 0.010287 Ammonium [cytoplasm] + 0.000714625 Chorismate [cytoplasm] + 0.000269566 Zinc [cytoplasm] + 0.000714625 Ubiquinol-8 [cytoplasm] + 0.550902 L-Tyrosine [cytoplasm] + 0.0116256 L-Cysteine [cytoplasm] + 0.000714625 S-Adenosyl-L-methionine [cytoplasm] + 0.280834 L-Tryptophan [cytoplasm] + 0.111063 L-Lysine [cytoplasm] + 75.4606 ATP [cytoplasm] + 0.000714625 5,6,7,8-Tetrahydrofolate [cytoplasm] + 0.0197853 DTTP [cytoplasm] + 0.126409 Phosphatidylethanolamine (dihexadecanoyl, n-C16:0) [periplasm] + 0.0303372 Phosphatidylglycerol (dihexadecanoyl, n-C16:0) [periplasm] + 0.302691 Glycogen [cytoplasm] + 0.0417704 DCTP [cytoplasm] + 0.00842653 Cardiolipin (tetrahexadecanoyl, n-C16:0) [periplasm] + 0.000282021 Cardiolipin (tetraoctadec-11-enoyl, n-C18:1) [periplasm] + 0.00423127 Phosphatidylethanolamine (dioctadec-11-enoyl, n-C18:1) [periplasm] + 1.97629e-05 Co2+ [cytoplasm] + 0.0834495 UTP [cytoplasm] + 0.154303 Potassium [cytoplasm] + 0.00530832 Fe2+ [cytoplasm] + 0.0197611 DATP [cytoplasm] + 0.00143246 NADP+ [cytoplasm] + 0.169985 L-Glutamate [cytoplasm] + 0.385286 L-Isoleucine [cytoplasm] + 0.000714625 Heme O [cytoplasm] + 0.00438347 Two linked disacharide tetrapeptide murein units (uncrosslinked, middle of chain) [periplasm] + 0.0839953 L-Glutamine [cytoplasm] + 0.00101551 Phosphatidylglycerol (dioctadec-11-enoyl, n-C18:1) [periplasm] + 0.00617235 Iron (Fe3+) [cytoplasm] + 2.24322e-05 Molybdopterin cytosine dinucleotide [cytoplasm] + 0.166992 L-Alanine [cytoplasm] + 0.537977 L-Phenylalanine [cytoplasm] + 0.000714625 5,10-Methylenetetrahydrofolate [cytoplasm] + 0.000560476 Copper [cytoplasm] + 0.000176253 Undecaprenyl diphosphate [cytoplasm] + 0.0152015 KDO(2)-lipid IV(A) [extracellular] + 70.457 H2O [cytoplasm] + 0.00411464 Calcium [cytoplasm] + 0.0813022 Glycine [cytoplasm] + 9.93425e-05 Malonyl CoA [cytoplasm] + 0.00443805 Two disacharide linked murein units, tetrapeptide corsslinked tetrapeptide (A2pm->D-ala) (middle of chain) [periplasm] + 0.00411464 Chloride [cytoplasm] + 0.00802618 Phosphatidylethanolamine (dihexadec-9enoyl, n-C16:1) [periplasm] + 0.00822014 L-Histidine [cytoplasm] + 2.05534e-05 [2Fe-2S] iron-sulfur cluster [cytoplasm] + 0.000714625 Riboflavin [cytoplasm] + 0.00192628 Phosphatidylglycerol (dihexadec-9-enoyl, n-C16:1) [periplasm] + 0.00342926 Sulfate [cytoplasm] + 0.106617 Putrescine [cytoplasm] + 0.17603 GTP [cytoplasm] + 6.4092e-06 Biotin [cytoplasm] + 0.000714625 Protoheme [cytoplasm] + 0.00107354 NADPH [cytoplasm] + 0.241178 L-Valine [cytoplasm] + 0.319096 L-Proline [cytoplasm] + 5.53361e-06 Molybdate [cytoplasm] + 0.000205534 [4Fe-4S] iron-sulfur cluster [cytoplasm] + 0.000144207 NADH [cytoplasm] + 0.00184585 CoA [cytoplasm] + 0.192098 L-Asparagine [cytoplasm] + 0.315858 L-Leucine [cytoplasm] + 0.00054824 Three disacharide linked murein units (tetrapeptide crosslinked tetrapeptide (A2pm->D-ala) & tetrapeptide corsslinked tetrapeptide (A2pm->D-ala)) (middle of chain) [periplasm] + 0.0417354 DGTP [cytoplasm] + 0.000714625 FAD [cytoplasm] + 0.000314051 Succinyl-CoA [cytoplasm] + 0.000535079 Cardiolipin (tetrahexadec-9-enoyl, n-C16:1) [periplasm] → 75.3772 H+ [cytoplasm] + 75.3772 ADP [cytoplasm] + 75.3741 Phosphate [cytoplasm] + 0.642056 Diphosphate [cytoplasm]

4. Aminopeptidase
   H2O + Ala Gln ⇌ L-Glutamine + L-Alanine  (cytoplasm)

5. Aminopeptidase
   H2O + Ala L glu L ⇌ L-Glutamate + L-Alanine  (cytoplasm)

6. Aminopeptidase
   H2O + Ala His ⇌ L-Alanine + L-Histidine  (cytoplasm)

7. Aminopeptidase
   H2O + Ala Leu ⇌ L-Alanine + L-Leucine  (cytoplasm)

8. Aminopeptidase
   H2O + Ala L Thr L ⇌ L-Threonine + L-Alanine  (cytoplasm)

9. Aminopeptidase
   H2O + Met L ala L ⇌ L-Methionine + L-Alanine  (cytoplasm)

10. E. coli biomass objective function (iML1515) - WT - with 75.37 GAM estimate
   0.000223 10-Formyltetrahydrofolate [cytoplasm] + 0.000223 Pyridoxal 5'-phosphate [cytoplasm] + 0.000605 Two disacharide linked murein units, tripeptide crosslinked tetrapeptide (A2pm->D-ala) (middle of chain) [periplasm] + 0.246506 L-Threonine [cytoplasm] + 0.000223 Adenosylcobalamin [cytoplasm] + 0.000223 Reduced glutathione [cytoplasm] + 0.000223 Thiamine diphosphate [cytoplasm] + 0.000307 Nickel [cytoplasm] + 0.000658 Manganese [cytoplasm] + 7e-06 Molybdopterin guanine dinucleotide [cytoplasm] + 0.000223 Siroheme [cytoplasm] + 0.209684 L-Serine [cytoplasm] + 0.129799 CTP [cytoplasm] + 0.000279 Acetyl-CoA [cytoplasm] + 0.28742 L-Arginine [cytoplasm] + 0.234232 L-Aspartate [cytoplasm] + 0.001345 Two linked disacharide tripeptide murein units (uncrosslinked, middle of chain) [periplasm] + 0.000223 5-Methyltetrahydrofolate [cytoplasm] + 0.001787 NAD+ [cytoplasm] + 0.008253 Magnesium [cytoplasm] + 0.149336 L-Methionine [cytoplasm] + 0.012379 Ammonium [cytoplasm] + 0.000223 Chorismate [cytoplasm] + 0.000324 Zinc [cytoplasm] + 0.000223 Ubiquinol-8 [cytoplasm] + 0.133993 L-Tyrosine [cytoplasm] + 0.088988 L-Cysteine [cytoplasm] + 0.000223 S-Adenosyl-L-methionine [cytoplasm] + 0.055234 L-Tryptophan [cytoplasm] + 0.333448 L-Lysine [cytoplasm] + 75.5522 ATP [cytoplasm] + 0.000223 5,6,7,8-Tetrahydrofolate [cytoplasm] + 0.024805 DTTP [cytoplasm] + 0.044164 Phosphatidylethanolamine (dihexadecanoyl, n-C16:0) [periplasm] + 0.010599 Phosphatidylglycerol (dihexadecanoyl, n-C16:0) [periplasm] + 0.154187 Glycogen [cytoplasm] + 0.025612 DCTP [cytoplasm] + 0.002944 Cardiolipin (tetrahexadecanoyl, n-C16:0) [periplasm] + 0.00118 Cardiolipin (tetraoctadec-11-enoyl, n-C18:1) [periplasm] + 0.008151 Core oligosaccharide lipid A [extracellular] + 0.017704 Phosphatidylethanolamine (dioctadec-11-enoyl, n-C18:1) [periplasm] + 2.4e-05 Co2+ [cytoplasm] + 0.140101 UTP [cytoplasm] + 0.18569 Potassium [cytoplasm] + 0.006388 Fe2+ [cytoplasm] + 0.024805 DATP [cytoplasm] + 0.000112 NADP+ [cytoplasm] + 0.255712 L-Glutamate [cytoplasm] + 0.006744 Spermidine [cytoplasm] + 0.282306 L-Isoleucine [cytoplasm] + 0.000223 Heme O [cytoplasm] + 0.005381 Two linked disacharide tetrapeptide murein units (uncrosslinked, middle of chain) [periplasm] + 0.255712 L-Glutamine [cytoplasm] + 0.004249 Phosphatidylglycerol (dioctadec-11-enoyl, n-C18:1) [periplasm] + 0.007428 Iron (Fe3+) [cytoplasm] + 7e-06 Molybdopterin cytosine dinucleotide [cytoplasm] + 0.499149 L-Alanine [cytoplasm] + 0.180021 L-Phenylalanine [cytoplasm] + 0.000223 5,10-Methylenetetrahydrofolate [cytoplasm] + 0.000223 2-Demethylmenaquinol 8 [cytoplasm] + 0.000674 Copper [cytoplasm] + 3e-06 Lipoate (protein bound) [cytoplasm] + 5.5e-05 Undecaprenyl diphosphate [cytoplasm] + 70.0288 H2O [cytoplasm] + 0.004952 Calcium [cytoplasm] + 0.595297 Glycine [cytoplasm] + 3.1e-05 Malonyl CoA [cytoplasm] + 0.005448 Two disacharide linked murein units, tetrapeptide corsslinked tetrapeptide (A2pm->D-ala) (middle of chain) [periplasm] + 0.000223 Menaquinol 8 [cytoplasm] + 0.004952 Chloride [cytoplasm] + 0.03435 Phosphatidylethanolamine (dihexadec-9enoyl, n-C16:1) [periplasm] + 0.092056 L-Histidine [cytoplasm] + 2.5e-05 [2Fe-2S] iron-sulfur cluster [cytoplasm] + 0.000223 Riboflavin [cytoplasm] + 0.008244 Phosphatidylglycerol (dihexadec-9-enoyl, n-C16:1) [periplasm] + 0.004126 Sulfate [cytoplasm] + 0.03327 Putrescine [cytoplasm] + 0.209121 GTP [cytoplasm] + 2e-06 Biotin [cytoplasm] + 0.000223 Protoheme [cytoplasm] + 0.000335 NADPH [cytoplasm] + 0.411184 L-Valine [cytoplasm] + 0.214798 L-Proline [cytoplasm] + 7e-06 Molybdate [cytoplasm] + 0.000248 [4Fe-4S] iron-sulfur cluster [cytoplasm] + 4.5e-05 NADH [cytoplasm] + 0.000168 CoA [cytoplasm] + 0.234232 L-Asparagine [cytoplasm] + 0.437778 L-Leucine [cytoplasm] + 0.000223 Enterochelin [cytoplasm] + 0.000673 Three disacharide linked murein units (tetrapeptide crosslinked tetrapeptide (A2pm->D-ala) & tetrapeptide corsslinked tetrapeptide (A2pm->D-ala)) (middle of chain) [periplasm] + 0.025612 DGTP [cytoplasm] + 0.000223 FAD [cytoplasm] + 9.8e-05 Succinyl-CoA [cytoplasm] + 0.00229 Cardiolipin (tetrahexadec-9-enoyl, n-C16:1) [periplasm] → 75.3772 H+ [cytoplasm] + 75.3772 ADP [cytoplasm] + 75.3732 Phosphate [cytoplasm] + 0.749831 Diphosphate [cytoplasm]

11. Aminopeptidase
   H2O + Gly Met ⇌ L-Methionine + Glycine  (cytoplasm)

12. Aminopeptidase
   H2O + Gly Gln ⇌ L-Glutamine + Glycine  (cytoplasm)

13. NADH peroxidase, EC 1.11.1.1
   H+ + Hydrogen peroxide + NADH → NAD+ + 2 H2O  (cytoplasm)
   Genes: G_SQG77098__46__1

14. DsbC:glutathione thiotransferase
   Protein disulfide isomerase II (oxidized) + 2 Reduced glutathione → Protein disulfide isomerase II (reduced) + Oxidized glutathione  (periplasm)
   Genes: G_SQG69962__46__1

15. DsbG:glutathione thiotransferase
   Periplasmic disulfide isomerase/thiol-disulphide oxidase (oxidized) + 2 Reduced glutathione → Oxidized glutathione + Periplasmic disulfide isomerase/thiol-disulphide oxidase (reduced)  (periplasm)
   Genes: G_SQG77351__46__1

16. DsbD reductase
   Fused thiol:disulfide interchange protein (oxidized) + Reduced thioredoxin → Fused thiol:disulfide interchange protein (reduced) + Oxidized thioredoxin  (cytoplasm)
   Genes: G_SQG71500__46__1 and G_SQG78182__46__1

17. Glutaredoxin reductase, EC 1.8.4.2
   2 Reduced glutathione + Glutaredoxin (oxidized) → Glutaredoxin (reduced) + Oxidized glutathione  (cytoplasm)
   Genes: G_SQG78182__46__1

18. Pyruvate oximation
   Pyruvate + H+ + Hydroxylamine → H2O + Pyruvic oxime  (periplasm)
   Genes: none (spontaneous)

19. Pyruvic oxime dioxygenase
   O2 + Pyruvic oxime → Pyruvate + 2 H+ + Nitrite  (periplasm)
   Genes: G_SQG71838__46__1